A KEGG organism pathway
Organism: Listeria monocytogenes SLCC2372 (serotype 1/2c) (Prokaryotes > Bacteria > Bacilli > Listeria)
Genes are placed on KEGG's reference pathway by orthology. The organism may not use every step.

## Reactions
- L-Glutamate => L-Glutamyl 5-phosphate. ATP + L-Glutamate <=> ADP + L-Glutamyl 5-phosphate (R00239, EC 2.7.2.11). Catalysed by glutamate 5-kinase: proB (LMOSLCC2372_1321).
- L-Glutamyl 5-phosphate => L-Glutamate 5-semialdehyde. L-Glutamate 5-semialdehyde + Orthophosphate + NADP+ <=> L-Glutamyl 5-phosphate + NADPH + H+ (R03313, EC 1.2.1.41). Catalysed by glutamate-5-semialdehyde dehydrogenase: proA (LMOSLCC2372_1320).

Name of this pathway: Carbapenem biosynthesis - Listeria monocytogenes SLCC2372 (serotype 1/2c)
KEGG pathway lmx00332
Class: Metabolism > Biosynthesis of other secondary metabolites
